Cysteine and methionine metabolism in Oscillatoria nigro-viridis PCC 7112
Subsystem of Path2Models BMID000000142470, a genome-scale metabolic model of Oscillatoria nigro-viridis PCC 7112. It holds 26 reactions and 32 genes.
The model assigns no subsystems; reactions are grouped by the KEGG pathway of their KEGG reaction, so a group may be only a fragment of its pathway. Arrows are two-way because the pipeline did not curate directions.

1. ATP:L-aspartate 4-phosphotransferase, EC 2.7.2.4
   ATP + L-aspartate(1-) <-> 4-phosphonato-L-aspartic acid(2-) + ADP  (intracellular)
   Genes: Osc7112_3137

2. L-Aspartate-4-semialdehyde:NADP+ oxidoreductase (phosphorylating), EC 1.2.1.11
   H(+) + 4-phosphonato-L-aspartic acid(2-) + NADPH <-> L-aspartate 4-semialdehyde + NADP(+) + phosphate  (intracellular)
   Genes: Osc7112_5780

3. L-Homoserine:NAD+ oxidoreductase, EC 1.1.1.3
   H(+) + NADH(2-) + L-aspartate 4-semialdehyde <-> L-homoserine zwitterion + NAD(+)  (intracellular)
   Genes: Osc7112_5852

4. L-homoserine:NADP+ oxidoreductase, EC 1.1.1.3
   H(+) + L-aspartate 4-semialdehyde + NADPH <-> L-homoserine zwitterion + NADP(+)  (intracellular)
   Genes: Osc7112_5852

5. S-methyl-5-thio-D-ribulose-1-phosphate hydro-lyase, EC 4.2.1.109
   H2O + 5-(methylsulfanyl)-2,3-dioxopentyl phosphate(2-) <-> S-methyl-5-thio-D-ribulose 1-phosphate(2-)  (intracellular)
   Genes: Osc7112_0664

6. 5-Methylthio-5-deoxy-D-ribose-1-phosphate ketol-isomerase, EC 5.3.1.23
   S-methyl-5-thio-alpha-D-ribose 1-phosphate(2-) <-> S-methyl-5-thio-D-ribulose 1-phosphate(2-)  (intracellular)
   Genes: Osc7112_0882

7. S-methyl-5'-thioadenosine:phosphate S-methyl-5-thio-alpha-D-ribosyl-transferase, EC 2.4.2.28
   adenine + S-methyl-5-thio-alpha-D-ribose 1-phosphate(2-) <-> 5'-S-methyl-5'-thioadenosine + phosphate  (intracellular)
   Genes: Osc7112_3562

8. S-adenosylmethioninamine:putrescine 3-aminopropyltransferase, EC 2.5.1.16
   H(+) + spermidine(3+) + 5'-S-methyl-5'-thioadenosine <-> putrescine + S-adenosylmethioninaminium  (intracellular)
   Genes: Osc7112_4177 or Osc7112_4668

9. S-adenosyl-L-methionine carboxy-lyase [(5-deoxy-5-adenosyl)(3-aminopropyl)methylsulfonium-forming], EC 4.1.1.50
   H(+) + S-adenosyl-L-methionine <-> CO(2) + S-adenosylmethioninaminium  (intracellular)
   Genes: Osc7112_5372

10. S-adenosylmethioninamine:spermidine 3-aminopropyltransferase, EC 2.5.1.16, 2.5.1.22
   H(+) + 5'-S-methyl-5'-thioadenosine + spermine(4+) <-> spermidine(3+) + S-adenosylmethioninaminium  (intracellular)
   Genes: Osc7112_4177 or Osc7112_4668

11. S-Adenosyl-L-homocysteine hydrolase, EC 3.3.1.1
   S-adenosyl-L-homocysteine + H2O <-> homocysteine zwitterion + adenosine  (intracellular)
   Genes: Osc7112_4385

12. 5-Methyltetrahydrofolate:L-homocysteine S-methyltransferase, EC 2.1.1.13, 2.1.1.14
   L-methionine zwitterion + (6S)-5,6,7,8-tetrahydrofolate <-> homocysteine zwitterion + 5-methyltetrahydrofolate(2-)  (intracellular)
   Genes: Osc7112_0270

13. S-Adenosyl-L-methionine:L-homocysteine S-methyltransferase, EC 2.1.1.-, 2.1.1.10
   H(+) + S-adenosyl-L-homocysteine + L-methionine zwitterion <-> homocysteine zwitterion + S-adenosyl-L-methionine  (intracellular)
   Genes: Osc7112_0270

14. ATP:L-methionine S-adenosyltransferase, EC 2.5.1.6
   H2O + ATP + L-methionine zwitterion <-> diphosphate(3-) + S-adenosyl-L-methionine + phosphate  (intracellular)
   Genes: Osc7112_2210

15. S-Adenosyl-L-methionine:DNA (cytosine-5-)-methyltransferase, EC 2.1.1.37
   H(+) + a DNA 5-methylcytosine + S-adenosyl-L-homocysteine <-> DNA-Cytosines + S-adenosyl-L-methionine  (intracellular)
   Genes: Osc7112_1405 or Osc7112_1781 or Osc7112_3048 or Osc7112_3072 or Osc7112_3140 or Osc7112_3395 or Osc7112_4408 or Osc7112_5427

16. Trimethylaminoacetate:L-homosysteine S-methyltransferase, EC 2.1.1.5
   homocysteine zwitterion + betaine <-> N,N-dimethylglycine zwitterion + L-methionine zwitterion  (intracellular)
   Genes: Osc7112_0270

17. 5-Methyltetrahydropteroyltri-L-glutamate:L-homocysteine S-methyltransferase, EC 2.1.1.14
   homocysteine zwitterion + 5-methyltetrahydropteroyltri-L-glutamate(4-) <-> tetrahydropteroyltri-L-glutamate(4-) + L-methionine zwitterion  (intracellular)
   Genes: Osc7112_0270

18. O3-acetyl-L-serine:hydrogen-sulfide 2-amino-2-carboxyethyltransferase, EC 2.5.1.47, 2.5.1.49, 2.5.1.65, 4.2.99.8
   acetate + L-cysteine zwitterion <-> O-acetyl-L-serine zwitterion + hydrogen sulfide  (intracellular)
   Genes: Osc7112_2632 or Osc7112_3036 or Osc7112_4657 or Osc7112_6484

19. acetyl-CoA:L-serine O-acetyltransferase, EC 2.3.1.30
   CoA + O-acetyl-L-serine zwitterion <-> acetyl-CoA(4-) + L-serine  (intracellular)
   Genes: Osc7112_4438 or Osc7112_4440 or Osc7112_5396

20. L-cysteate:2-oxoglutarate aminotransferase, EC 2.6.1.1
   2-oxoglutarate + L-cysteate(1-) <-> 3-sulfonatopyruvate(2-) + L-glutamate  (intracellular)
   Genes: Osc7112_1685

21. 3-sulfino-L-alanine:2-oxoglutarate aminotransferase, EC 2.6.1.-, 2.6.1.1
   2-oxoglutarate + 3-sulfino-L-alanine <-> 3-sulfinyl-pyruvate + L-glutamate  (intracellular)
   Genes: Osc7112_1685

22. L-Cysteine:2-oxoglutarate aminotransferase, EC 2.6.1.1, 2.6.1.3
   2-oxoglutarate + L-cysteine zwitterion <-> 3-mercaptopyruvate + L-glutamate  (intracellular)
   Genes: Osc7112_1685

23. 3-Mercaptopyruvate:cyanide sulfurtransferase, EC 2.8.1.2
   pyruvate + trioxidosulfanidosulfate(1-) <-> 3-mercaptopyruvate + HSO(3)(-)  (intracellular)
   Genes: Osc7112_0880 or Osc7112_4127

24. L-cysteine:2-oxoglutarate aminotransferase, EC 2.6.1.1
   2-oxoglutarate + L-cysteine zwitterion <-> 3-mercaptopyruvate + glutamate(1-)  (intracellular)
   Genes: Osc7112_1685

25. 1,2-dihydroxy-5-(methylthio)pent-1-en-3-one:oxygen oxidoreductase (formate-forming), EC 1.13.11.54
   H(+) + 4-methylthio-2-oxobutanoate + formate <-> dioxygen + 1,2-dihydroxy-3-keto-5-methylthiopentene  (intracellular)
   Genes: Osc7112_4525 or Osc7112_4979

26. 1,2-dihydroxy-5-(methylthio)pent-1-en-3-one:oxygen oxidoreductase (formate- and CO-forming), EC 1.13.11.53
   H(+) + dioxygen + 1,2-dihydroxy-3-keto-5-methylthiopentene <-> H(+) + 3-(methylthio)propionate + carbon monoxide(1+) + formate  (intracellular)
   Genes: Osc7112_4525 or Osc7112_4979